Path2Models BMID000000141223: Galactose metabolism
Organism: Xenorhabdus nematophila (strain ATCC 19061 / DSM 3370 / LMG 1036 / NCIB 9965 / AN6)
10 reactions and 10 genes.
The model assigns no subsystems; reactions are grouped by the KEGG pathway of their KEGG reaction, so a group may be only a fragment of its pathway. Arrows are two-way because the pipeline did not curate directions.

reaction | equation | compartment | EC | gene rule | PMID
MNXR34277_i: alpha-D-Glucose 1-phosphate 1,6-phosphomutase | alpha-D-glucose 6-phosphate(2-) <-> alpha-D-glucose 1-phosphate(2-) | intracellular | 5.4.2.10, 5.4.2.2, 5.4.2.5, 5.4.2.6, 5.4.2.8 | pgm [XNC1_1387] or MetaCyc_GHY4_1393_MONOMER | -
MNXR37123_i: UTP:alpha-D-glucose-1-phosphate uridylyltransferase | H(+) + diphosphate(3-) + UDP-D-glucose(2-) <-> H(+) + UTP (3-) + alpha-D-glucose 1-phosphate(2-) | intracellular | 2.7.7.9 | galU [XNC1_2488] or MetaCyc_GHY4_2483_MONOMER | -
MNXR59464_i: UTP:D-Tagatose 6-phosphate 1-phosphotransferase | 2 H(+) + D-tagatose 1,6-bisphosphate + UDP <-> UTP (3-) + D-tagatofuranose 6-phosphate(2-) | intracellular | 2.7.1.11 | pfkA [XNC1_0100] | -
MNXR4173_i: ATP:D-tagatose-6-phosphate 1-phosphotransferase | H(+) + D-tagatose 1,6-bisphosphate + ADP <-> ATP + D-tagatofuranose 6-phosphate(2-) | intracellular | 2.7.1.11, 2.7.1.144, 2.7.1.145, 2.7.1.56 | pfkA [XNC1_0100] | -
MNXR59463_i: CTP:D-Tagatose 6-phosphate 1-phosphotransferase | 2 H(+) + D-tagatose 1,6-bisphosphate + CDP <-> CTP(3-) + D-tagatofuranose 6-phosphate(2-) | intracellular | 2.7.1.11 | pfkA [XNC1_0100] | -
MNXR59465_i: ITP:D-Tagatose 6-phosphate 1-phosphotransferase | 2 H(+) + D-tagatose 1,6-bisphosphate + IDP <-> ITP(3-) + D-tagatofuranose 6-phosphate(2-) | intracellular | 2.7.1.11 | pfkA [XNC1_0100] | -
MNXR14890_i: ATP:alpha-D-glucose 6-phosphotransferase | H(+) + alpha-D-glucose 6-phosphate(2-) + ADP <-> ATP + alpha-D-glucose | intracellular | 2.7.1.1, 2.7.1.2 | glk [XNC1_3909] | -
MNXR14892_i: alpha-D-Glucose 6-phosphate phosphohydrolase | H2O + alpha-D-glucose 6-phosphate(2-) <-> phosphate + alpha-D-glucose | intracellular | 3.1.3.9 | glk [XNC1_3909] | -
MNXR55998_i: UDP-glucose 4-epimerase | UDP-D-glucose(2-) <-> UDP-alpha-D-galactose | intracellular | 5.1.3.2 | galE [XNC1_1029] or MetaCyc_GHY4_136_MONOMER or MetaCyc_GHY4_1033_MONOMER | -
MNXR59797_i: N-acetyl-D-galactosamine 6-phosphate amidohydrolase | H2O + N-acetyl-D-galactosamine 6-phosphate <-> acetate + D-galactosamine 6-phosphate | intracellular | 3.5.1.25 | MetaCyc_GHY4_1361_MONOMER | -

Genes: pgm, MetaCyc_GHY4_1393_MONOMER, glk, galU, MetaCyc_GHY4_2483_MONOMER, pfkA, galE, MetaCyc_GHY4_136_MONOMER, MetaCyc_GHY4_1033_MONOMER, MetaCyc_GHY4_1361_MONOMER